# Cardiolipin Biosynthesis CL(20:5(5Z,8Z,11Z,14Z,17Z)/14:0/20:2(11Z,14Z)/22:5(4Z,7Z,10Z,13Z,16Z)) (SMP0229459)

Organism: Homo sapiens
Category: Metabolite Pathway / Metabolic

## Reactions among these elements
1. Dihydroxyacetone phosphate + NADH => Glycerol 3-phosphate + NAD; enzyme: Glycerol-3-phosphate dehydrogenase [NAD(+)], cytoplasmic (GPD1)
2. Eicosapentaenoyl-CoA + Glycerol 3-phosphate => Coenzyme A + LysoPA(20:5(5Z,8Z,11Z,14Z,17Z)/0:0); enzyme: Glycerol-3-phosphate acyltransferase (GPAM)

## Proteins
Glycerol-3-phosphate dehydrogenase [NAD(+)], cytoplasmic (GPD1, P21695); 1-Acyl-sn-glycerol-3-phosphate acyltransferase epsilon (AGPAT5, Q9NUQ2); Phosphatidate cytidylyltransferase 2 (CDS2, O95674); CDP-diacylglycerol--glycerol-3-phosphate 3-phosphatidyltransferase, mitochondrial (PGS1, Q32NB8); Phosphatidylglycerophosphatase and protein-tyrosine phosphatase 1 (PTPMT1, Q8WUK0); Cardiolipin synthase (CRLS1, Q9UJA2); Glycerol-3-phosphate acyltransferase

## Genes in the diagram
GPAM

## Metabolites
Coenzyme A; Cytidine monophosphate; Cytidine triphosphate; Dihydroxyacetone phosphate; Eicosapentaenoyl-CoA; Glycerol 3-phosphate; Hydrogen Ion; LysoPA(20:5(5Z,8Z,11Z,14Z,17Z)/0:0); NAD; NADH; PA(20:5(5Z,8Z,11Z,14Z,17Z)/14:0); PG(16:0/16:0); Phosphate; Pyrophosphate; Tetradecanoyl-CoA ; Water

## Description
Cardiolipin (CL) is an important component of the inner mitochondrial membrane where it constitutes about 20% of the total lipid composition. It is essential for the optimal function of numerous enzymes that are involved in mitochondrial energy metabolism (Wikipedia). Cardiolipin biosynthesis occurs mainly in the mitochondria, but there also exists an alternative synthesis route for CDP-diacylglycerol that takes place in the endoplasmic reticulum. This second route may supplement this pathway. All membrane-localized enzymes are coloured dark green in the image. First, dihydroxyacetone phosphate (or glycerone phosphate) from glycolysis is used by the cytosolic enzyme glycerol-3-phosphate dehydrogenase [NAD(+)] to synthesize sn-glycerol 3-phosphate. Second, the mitochondrial outer membrane enzyme glycerol-3-phosphate acyltransferase esterifies an acyl-group to the sn-1 position of sn-glycerol 3-phosphate to form 1-acyl-sn-glycerol 3-phosphate (lysophosphatidic acid or LPA). Third, the enzyme 1-acyl-sn-glycerol-3-phosphate acyltransferase converts LPA into phosphatidic acid (PA or 1,2-diacyl-sn-glycerol 3-phosphate) by esterifying an acyl-group to the sn-2 position of the glycerol backbone. PA is then transferred to the inner mitochondrial membrane to continue cardiolipin synthesis. Fourth, magnesium-dependent phosphatidate cytidylyltransferase catalyzes the conversion of PA into CDP-diacylglycerol. Fifth, CDP-diacylglycerol--glycerol-3-phosphate 3-phosphatidyltransferase synthesizes phosphatidylglycerophosphate (PGP). Sixth, phosphatidylglycerophosphatase and protein-tyrosine phosphatase dephosphorylates PGP to form phosphatidylglycerol (PG). Last, cardiolipin synthase catalyzes the synthesis of cardiolipin by transferring a phosphatidyl group from a second CDP-diacylglycerol to PG. It requires a divalent metal cation cofactor.

## References
PMID 16678169, PMID 21173190, PMID 22409430, PMID 16460752, PMID 24549054, PMID 7772607, PMID 14702039, PMID 17974005